One subsystem of Path2Models BMID000000141616, a genome-scale metabolic model of Flavobacterium psychrophilum (strain JIP02/86 / ATCC 49511): 1 reaction and 2 genes.
The model assigns no subsystems; reactions are grouped by the KEGG pathway of their KEGG reaction, so a group may be only a fragment of its pathway. Arrows are two-way because the pipeline did not curate directions.

- CoA + 3-oxo-3-phenylpropionyl-CoA <=> acetyl-CoA(4-) + benzoyl-CoA in the intracellular. R05506 (EC 2.3.1.-, 2.3.1.16), encoded by FP1725 or FP1934. KEGG R05506.

Genes: FP1725, FP1934

Subsystem: Ethylbenzene degradation